Transport, Outer Membrane in an organism or community that the file does not name
Subsystem of E. coli iJR904 (bioasp/meneco-pp), a genome-scale metabolic model of an organism or community that the file does not name. It holds 25 reactions.
The model file names no subsystems; reactions are grouped by the subsystem or pathway that their identifiers have in BiGG, VMH, KEGG or MetaCyc, so a group may be only a fragment of its pathway.

reaction | equation | compartment | EC | gene rule | PMID
14GLUCANtexi: 1,4-alpha-D-glucan transport via diffusion (extracellular to periplasm) irreversible | 1,4-alpha-D-glucan [extraorganism] => 1,4-alpha-D-glucan [periplasm] | several | 2.4.1.161 | - | -
ADNtex: Adenosine transport via diffusion (extracellular to periplasm) | Adenosine [extraorganism] <=> Adenosine [periplasm] | several | - | - | -
ADOCBLtonex: Adenosylcobalimin transport via ton system (extermal) | Adenosylcobalamin [extraorganism] + H+ [periplasm] => H+ [cytosol] + Adenosylcobalamin [periplasm] | several | - | - | -
ARBTNtex: Aerobactin secretion (to extracellular) | Aerobactin minus Fe3 [periplasm] + H+ [periplasm] => H+ [cytosol] + Aerobactin minus Fe3 [extraorganism] | several | - | - | -
ARBTNtonex: Aerobactin transport via ton system (extracellular) | arbtn-fe3 [extraorganism] + H+ [periplasm] => H+ [cytosol] + arbtn-fe3 [periplasm] | several | - | - | -
CPGNtonex: Coprogen transport via ton system (extracellular) | Coprogen [extraorganism] + H+ [periplasm] => H+ [cytosol] + Coprogen [periplasm] | several | - | - | -
CUt3: Copper transport out via proton antiport | Cu+ [cytosol] + H+ [extraorganism] => H+ [cytosol] + Cu+ [extraorganism] | several | - | - | -
DADNtex: Deoxyadenosine transport via diffusion (extracellular to periplasm) | dad-2 [extraorganism] <=> dad-2 [periplasm] | several | - | - | -
FE3DCITtonex: Ferric-dicitrate transport via ton system (extracellular) | Fe(III)dicitrate [extraorganism] + H+ [periplasm] => Fe(III)dicitrate [periplasm] + H+ [cytosol] | several | - | - | -
FE3DHBZStonex: Ferric 2,3-dihydroxybenzoylserine transport via ton system (extracellular) | Ferric 2,3-dihydroxybenzoylserine [extraorganism] + H+ [periplasm] => H+ [cytosol] + Ferric 2,3-dihydroxybenzoylserine [periplasm] | several | - | - | -
FE3HOXtonex: Fe(III)hydroxamine transport via ton system (extracellular) | Fe(III)hydroxamate [extraorganism] + H+ [periplasm] => H+ [cytosol] + Fe(III)hydroxamate [periplasm] | several | - | - | -
FECRMtonex: Ferrichrome transport via ton system (extracellular) | Ferrichrome [extraorganism] + H+ [periplasm] => H+ [cytosol] + Ferrichrome [periplasm] | several | - | - | -
FEOXAMtonex: Ferroxamine transport via ton system (extracellular) | Generic ferrioxamine-Fe-III [extraorganism] + H+ [periplasm] => Generic ferrioxamine-Fe-III [periplasm] + H+ [cytosol] | several | - | - | -
HDCAtexi: Hexadecanoate transport via facilitated irreversible diffusion (extracellular to periplasm) | Hexadecanoate (n-C16:0) [extraorganism] => Hexadecanoate (n-C16:0) [periplasm] | several | - | - | -
HDCEAtexi: Hexadecenoate transport via facilitated irreversible diffusion (extracellular to periplasm) | Hexadecenoate (n-C16:1) [extraorganism] => Hexadecenoate (n-C16:1) [periplasm] | several | - | - | -
INStex: Inosine transport via diffusion (extracellular to periplasm) | Inosine [extraorganism] <=> Inosine [periplasm] | several | - | - | -
MALTHXtexi: Maltohexaose transport via diffusion (extracellular to periplasm) irreversible | Maltohexaose [extraorganism] => Maltohexaose [periplasm] | several | - | - | -
MALTTRtexi: Maltotriose transport via diffusion (extracellular to periplasm) irreversible | Maltotriose C18H32O16 [extraorganism] => Maltotriose C18H32O16 [periplasm] | several | - | - | -
OCDCAtexi: Octadecanoate transport via facilitated irreversible diffusion (extracellular to periplasm) | Octadecanoate (n-C18:0) [extraorganism] => Octadecanoate (n-C18:0) [periplasm] | several | - | - | -
OCDCEAtexi: Octadecenoate (n-C18:1) transport via facilitated irreversible diffusion (extracellular to periplasm) | Octadecenoate (n-C18:1) [extraorganism] => Octadecenoate (n-C18:1) [periplasm] | several | - | - | -
PHEMEtiex: Protoheme transport irreversible out via diffusion (periplasm to extracellular) | Protoheme C34H30FeN4O4 [periplasm] => Protoheme C34H30FeN4O4 [extraorganism] | several | - | - | -
RFAMPtex: Rifampin transport via diffusion (extracellular to periplasm) | Rifampin [extraorganism] <=> Rifampin [periplasm] | several | - | - | -
TTDCAtexi: Tetradecanoate transport via facilitated irreversible diffusion (extracellular to periplasm) | Tetradecanoate (n-C14:0) [extraorganism] => Tetradecanoate (n-C14:0) [periplasm] | several | - | - | -
TTRCYCtpp: Tetracycline transport via TolC system | H+ [periplasm] + Tetracycline [periplasm] => Tetracycline [extraorganism] + H+ [cytosol] | several | - | - | -
URItex: Uridine transport via diffusion (extracellular to periplasm) | Uridine [extraorganism] <=> Uridine [periplasm] | several | - | - | -